Cofactor and Prosthetic Group Biosynthesis in Escherichia coli str. K-12 substr. MG1655 (part 1 of 2)
Subsystem of thr_o2 (SBRG/MetPath), a genome-scale metabolic model of Escherichia coli str. K-12 substr. MG1655. It holds 219 reactions and 179 genes.

- Apoprotein + CoA => Acyl carrier protein + H+ + Adenosine 3',5'-bisphosphate in the cytosol. Acyl-carrier protein synthase (EC 2.7.8.7), encoded by acpT [b3475] or acpS [b2563].
- Chorismate + L-Glutamine => 4-amino-4-deoxychorismate + L-Glutamate in the cytosol. 4-amino-4-deoxychorismate synthase (EC 2.6.1.85), encoded by pabA [b3360] and pabB [b1812].
- 4-amino-4-deoxychorismate => 4-Aminobenzoate + H+ + Pyruvate in the cytosol. 4-aminobenzoate synthase (EC 4.1.3.38), encoded by pabC [b1096].
- 4-Aminobenzoate + 6-hydroxymethyl-dihydropterin pyrophosphate => Dihydropteroate + Diphosphate in the cytosol. Dihydropteroate synthase (EC 2.5.1.15), encoded by folP [b3177].
- ATP + Dihydropteroate + L-Glutamate => ADP + 7,8-Dihydrofolate + H+ + Phosphate in the cytosol. Dihydrofolate synthase (EC 6.3.2.12, 6.3.2.17), encoded by folC [b2315].
- 7,8-Dihydrofolate + H+ + NADPH <=> NADP+ + 5,6,7,8-Tetrahydrofolate in the cytosol. Dihydrofolate reductase (EC 1.5.1.3), encoded by folM [b1606] or folA [b0048].
- Glyceraldehyde 3-phosphate + H+ + Pyruvate => CO2 + 1-deoxy-D-xylulose 5-phosphate in the cytosol. 1-deoxy-D-xylulose 5-phosphate synthase (EC 2.2.1.7), encoded by dxs [b0420].
- 1-deoxy-D-xylulose 5-phosphate + H+ + NADPH => 2-C-methyl-D-erythritol 4-phosphate + NADP+ in the cytosol. 1-deoxy-D-xylulose reductoisomerase (EC 1.1.1.267), encoded by dxr [b0173].
- 2-C-methyl-D-erythritol 4-phosphate + CTP + H+ => 4-(cytidine 5'-diphospho)-2-C-methyl-D-erythritol + Diphosphate in the cytosol. 2-C-methyl-D-erythritol 4-phosphate cytidylyltransferase (EC 2.7.7.60), encoded by ispD [b2747].
- 4-(cytidine 5'-diphospho)-2-C-methyl-D-erythritol + ATP => 2-phospho-4-(cytidine 5'-diphospho)-2-C-methyl-D-erythritol + ADP + H+ in the cytosol. 4-(cytidine 5'-diphospho)-2-C-methyl-D-erythritol kinase (EC 2.7.1.148), encoded by ispE [b1208].
- 2-phospho-4-(cytidine 5'-diphospho)-2-C-methyl-D-erythritol => 2-C-methyl-D-erythritol 2,4-cyclodiphosphate + CMP in the cytosol. 2-C-methyl-D-erythritol 2,4-cyclodiphosphate synthase (EC 4.6.1.12), encoded by ispF [b2746].
- 2-C-methyl-D-erythritol 2,4-cyclodiphosphate + 2 Flavodoxin reduced + H+ => 2 Flavodoxin semi oxidized + 1-hydroxy-2-methyl-2-(E)-butenyl 4-diphosphate + H2O in the cytosol. 2C-methyl-D-erythritol 2,4 cyclodiphosphate dehydratase, encoded by (fldB [b2895] and ispG [b2515]) or (fldA [b0684] and ispG [b2515]).
- H+ + 1-hydroxy-2-methyl-2-(E)-butenyl 4-diphosphate + NADH => Dimethylallyl diphosphate + H2O + NAD+ in the cytosol. 1-hydroxy-2-methyl-2-(E)-butenyl 4-diphosphate reductase (dmpp) (EC 1.17.1.2), encoded by ispH [b0029].
- Dimethylallyl diphosphate + Isopentenyl diphosphate => Geranyl diphosphate + Diphosphate in the cytosol. Dimethylallyltranstransferase (EC 2.5.1.1), encoded by ispA [b0421].
- Geranyl diphosphate + Isopentenyl diphosphate => Farnesyl diphosphate + Diphosphate in the cytosol. Geranyltranstransferase (EC 2.5.1.10), encoded by ispA [b0421].
- Farnesyl diphosphate + H2O + Protoheme => Heme O + Diphosphate in the cytosol. Heme O synthase (EC 2.5.1.-), encoded by cyoE [b0428].
- Farnesyl diphosphate + 5 Isopentenyl diphosphate => All-trans-Octaprenyl diphosphate + 5 Diphosphate in the cytosol. Octaprenyl pyrophosphate synthase (EC 2.5.1.90), encoded by ispB [b3187].
- 1,4-Dihydroxy-2-naphthoate + H+ + All-trans-Octaprenyl diphosphate => 2-Demethylmenaquinol 8 + CO2 + Diphosphate in the cytosol. 1,4-dihydroxy-2-naphthoate octaprenyltransferase (EC 2.5.1.74), encoded by menA [b3930].
- 2-Demethylmenaquinol 8 + S-Adenosyl-L-methionine => S-Adenosyl-L-homocysteine + H+ + Menaquinol 8 in the cytosol. S-adenosylmethione:2-demthylmenaquinole methyltransferase (menaquinone 8) (EC 2.1.1.163), encoded by ubiE [b3833].
- 4-Hydroxybenzoate + All-trans-Octaprenyl diphosphate => 3-Octaprenyl-4-hydroxybenzoate + Diphosphate in the cytosol. Hydroxybenzoate octaprenyltransferase (EC 2.5.1.39), encoded by ubiA [b4040].
- 3-Octaprenyl-4-hydroxybenzoate + H+ => 2-Octaprenylphenol + CO2 in the cytosol. Octaprenyl-hydroxybenzoate decarboxylase (EC 4.1.1.98), encoded by ubiD [b3843] and ubiX [b2311].
- 2-Octaprenylphenol + 0.5 O2 => 2-Octaprenyl-6-hydroxyphenol in the cytosol. 2-Octaprenylphenol hydroxylase, encoded by ubiB [b3835].
- 2-Octaprenyl-6-hydroxyphenol + S-Adenosyl-L-methionine => 2-Octaprenyl-6-methoxyphenol + S-Adenosyl-L-homocysteine + H+ in the cytosol. 2-octaprenyl-6-hydroxyphenol methylase (EC 2.1.1.222), encoded by ubiG [b2232].
- 2-Octaprenyl-6-methoxyphenol + 0.5 O2 => 2-Octaprenyl-6-methoxy-1,4-benzoquinol in the cytosol. 2-octaprenyl-6-methoxyphenol hydroxylase, encoded by ubiH [b2907].
- 2-Octaprenyl-6-methoxy-1,4-benzoquinol + S-Adenosyl-L-methionine => 2-Octaprenyl-3-methyl-6-methoxy- 1,4-benzoquinol + S-Adenosyl-L-homocysteine + H+ in the cytosol. 2-Octaprenyl-6-methoxy-benzoquinol methylase (EC 2.1.1.201), encoded by ubiE [b3833].
- 2-Octaprenyl-3-methyl-6-methoxy- 1,4-benzoquinol + 0.5 O2 => 2-Octaprenyl-3-methyl-5-hydroxy-6-methoxy-1,4-benzoquinol in the cytosol. 2-Octaprenyl-3-methyl-6-methoxy-1,4-benzoquinol hydroxylase, encoded by ubiF [b0662].
- 2-Octaprenyl-3-methyl-5-hydroxy-6-methoxy-1,4-benzoquinol + S-Adenosyl-L-methionine => S-Adenosyl-L-homocysteine + H+ + Ubiquinol-8 in the cytosol. 3-Dimethylubiquinonol 3-methyltransferase (EC 2.1.1.64), encoded by ubiG [b2232].
- 2-Octaprenyl-3-methyl-6-methoxy- 1,4-benzoquinol + 2 ATP + 3 H2O + NAD+ => 2-Octaprenyl-3-methyl-5-hydroxy-6-methoxy-1,4-benzoquinol + 2 ADP + 3 H+ + NADH + 2 Phosphate in the cytosol. 2-Octaprenyl-3-methyl-6-methoxy-1,4-benzoquinol hydroxylase (anaerobic), no gene assigned.
- 2-Octaprenyl-6-methoxyphenol + 2 ATP + 3 H2O + NAD+ => 2-Octaprenyl-6-methoxy-1,4-benzoquinol + 2 ADP + 3 H+ + NADH + 2 Phosphate in the cytosol. 2-octaprenyl-6-methoxyphenol hydroxylase (anaerobic), no gene assigned.
- 2-Octaprenylphenol + 2 ATP + 3 H2O + NAD+ => 2-Octaprenyl-6-hydroxyphenol + 2 ADP + 3 H+ + NADH + 2 Phosphate in the cytosol. 2-Octaprenylphenol hydroxylase (anaerobic), no gene assigned.
- Farnesyl diphosphate + 8 Isopentenyl diphosphate => 8 Diphosphate + Undecaprenyl diphosphate in the cytosol. Undecaprenyl diphosphate synthase (EC 2.5.1, 2.5.1.31, 2.5.1.), encoded by ispU [b0174].
- Isopentenyl diphosphate <=> Dimethylallyl diphosphate in the cytosol. Isopentenyl-diphosphate D-isomerase (EC 5.3.3.2), encoded by idi [b2889].
- H+ + 1-hydroxy-2-methyl-2-(E)-butenyl 4-diphosphate + NADH => H2O + Isopentenyl diphosphate + NAD+ in the cytosol. 1-hydroxy-2-methyl-2-(E)-butenyl 4-diphosphate reductase (ipdp) (EC 1.17.1.2), encoded by ispH [b0029].
- 1-deoxy-D-xylulose 5-phosphate + NAD+ + O-Phospho-4-hydroxy-L-threonine => CO2 + H+ + 2 H2O + NADH + Pyridoxine 5'-phosphate + Phosphate in the cytosol. Pyridoxine 5'-phosphate synthase, encoded by pdxA [b0052] and pdxJ [b2564].
- NAD+ + Pyridoxine 5'-phosphate => H+ + NADH + Pyridoxal 5'-phosphate in the cytosol. Pyridoxine 5'-phosphate oxidase (anaerboic, no gene assigned.
- D-Alanine + Pyridoxal 5'-phosphate => Pyridoxamine 5'-phosphate + Pyruvate in the cytosol. D-alanine transaminase, encoded by glyA [b2551] or ltaE [b0870].
- H2O + Pyridoxamine 5'-phosphate => Phosphate + Pyridoxamine in the cytosol. Hypothetical enyme (EC 3.1.3.74), no gene assigned.
- ATP + Pyridoxamine => ADP + H+ + Pyridoxamine 5'-phosphate in the cytosol. Pyridoxamine kinase (EC 2.7.1.35), encoded by pdxK [b2418].
- H2O + O2 + Pyridoxamine 5'-phosphate => Hydrogen peroxide + Ammonium + Pyridoxal 5'-phosphate in the cytosol. Pyridoxamine 5'-phosphate oxidase (EC 1.4.3.5), encoded by pdxH [b1638].
- L-Alanine + Pyridoxal 5'-phosphate => Pyridoxamine 5'-phosphate + Pyruvate in the cytosol. Alanine transaminase, encoded by ltaE [b0870] or glyA [b2551].
- H2O + Pyridoxal 5'-phosphate => Phosphate + Pyridoxal in the cytosol. Pyridoxal 5-phosphate phosphatase (EC 3.1.3.74), encoded by cof [b0446] or yigL [b3826] or ybhA [b0766].
- ATP + Pyridoxal => ADP + H+ + Pyridoxal 5'-phosphate in the cytosol. Pyridoxal kinase (EC 2.7.1.35), encoded by pdxY [b1636] or pdxK [b2418].
- O2 + Pyridoxine 5'-phosphate => Hydrogen peroxide + Pyridoxal 5'-phosphate in the cytosol. Pyridoxine 5'-phosphate oxidase (EC 1.4.3.5), encoded by pdxH [b1638].
- H2O + Pyridoxine 5'-phosphate => Phosphate + Pyridoxine in the cytosol. Pyridoxine 5-phosphate phosphatase (EC 3.1.3.74), encoded by ybhA [b0766].
- ATP + Pyridoxine => ADP + H+ + Pyridoxine 5'-phosphate in the cytosol. Pyridoxine kinase (EC 2.7.1.35), encoded by pdxK [b2418].
- ATP + Dehydroglycine + 1-deoxy-D-xylulose 5-phosphate + H+ + IscS with bound sulfur + NADPH => 4-Methyl-5-(2-phosphoethyl)-thiazole + AMP + CO2 + 2 H2O + IscS sulfur acceptor protein + NADP+ + Diphosphate in the cytosol. Thiazole phosphate synthesis, encoded by iscS [b2530] and thiF [b3992] and thiH [b3990] and thiI [b0423] and thiS [b4407].
- 2-Methyl-4-amino-5-hydroxymethylpyrimidine diphosphate + 4-Methyl-5-(2-phosphoethyl)-thiazole + H+ => Diphosphate + Thiamin monophosphate in the cytosol. Thiamine-phosphate diphosphorylase (EC 2.5.1.3), encoded by thiE [b3993].
- ATP + Thiamin monophosphate => ADP + Thiamine diphosphate in the cytosol. Thiamine-phosphate kinase (EC 2.7.4.16), encoded by thiL [b0417].
- H2O + Thiamine diphosphate => H+ + Phosphate + Thiamin monophosphate in the cytosol. Thiamin pyrophosphatase (EC 3.6.1, 3.6.1.-, 3.6.1.15), encoded by nudJ [b1134].
- ADP + H+ + Thiamine diphosphate => Adenosine thiamine triphosphate + Phosphate in the cytosol. ThDP adenylyl transferase (EC 2.7.7), no gene assigned.
- L-Cysteine + IscS sulfur acceptor protein => L-Alanine + IscS with bound sulfur in the cytosol. ISC Cysteine desulfuration, encoded by iscS [b2530].
- L-Alanine + Pimeloyl-[acyl-carrier protein] => 8-Amino-7-oxononanoate + Acyl carrier protein + CO2 in the cytosol. 8-amino-7-oxononanoate synthase (EC 2.3.1.47), encoded by bioF [b0776].
- 8-Amino-7-oxononanoate + S-Adenosyl-L-methionine <=> S-Adenosyl-4-methylthio-2-oxobutanoate + 7,8-Diaminononanoate in the cytosol. Adenosylmethionine-8-amino-7-oxononanoate transaminase (EC 2.6.1.62), encoded by bioA [b0774].
- ATP + CO2 + 7,8-Diaminononanoate => ADP + Dethiobiotin + 3 H+ + Phosphate in the cytosol. Dethiobiotin synthase (EC 6.3.3.3), encoded by bioD [b0778].
- [2Fe-2S] iron-sulfur cluster + S-Adenosyl-L-methionine + Dethiobiotin => [2Fe-1S] desulfurated iron-sulfur cluster + Biotin + 5'-Deoxyadenosine + H+ + L-Methionine in the cytosol. Biotin synthase, encoded by bioB [b0775].
- [2Fe-1S] desulfurated iron-sulfur cluster + IscS with bound sulfur + IscU scaffold protein => 4 H+ + IscS sulfur acceptor protein + IscU with bound [2Fe-2S] cluster in the cytosol. ISC [2Fe-2S] regeneration, encoded by iscS [b2530] and iscU [b2529].
- FADH2 + 2 Fe2+ + 2 IscS with bound sulfur + IscU with bound [2Fe-2S] cluster => FAD + 6 H+ + 2 IscS sulfur acceptor protein + IscU with two bound [2Fe-2S] clusters in the cytosol. ISC [2Fe-2S] Synthesis II, encoded by cyaY [b3807] and iscS [b2530] and iscU [b2529].
- FADH2 + 2 H+ + IscU with two bound [2Fe-2S] clusters => FAD + IscU with bound [4Fe-4S] cluster in the cytosol. ISC [4Fe-4S] Reduction, encoded by iscU [b2529].
- 4 H+ + IscU with bound [4Fe-4S] cluster => [4Fe-4S] iron-sulfur cluster + IscU scaffold protein in the cytosol. ISC [4Fe-4S] Transfer, encoded by iscA [b2528] and iscU [b2529].
- 2 [4Fe-4S] iron-sulfur cluster + 2 H+ + Hydrogen peroxide => 2 [3Fe-4S] damaged iron-sulfur cluster + 2 Fe3+ + 2 H2O in the cytosol. Iron-sulfur cluster damage (peroxide, spontaneous), spontaneous (no gene).
- [3Fe-4S] damaged iron-sulfur cluster + Fe2+ => [4Fe-4S] iron-sulfur cluster in the cytosol. Iron-sulfur cluster repair, encoded by ytfE [b4209].
- 2 [4Fe-4S] iron-sulfur cluster + 2 H+ + 2 Nitric oxide => 2 [3Fe-4S] damaged iron-sulfur cluster + 2 Fe3+ + H2O + Nitrous oxide in the cytosol. Iron-sulfur cluster damage (nitrous oxide, spontaneous), spontaneous (no gene).
- FADH2 + 2 Fe3+ => FAD + 2 Fe2+ + 2 H+ in the cytosol. Fe(III) reduction, encoded by fre [b3844].
- Fe2+ + Protoporphyrin => 2 H+ + Protoheme in the cytosol. Ferrochelatase (EC 4.99.1.1), encoded by hemH [b0475].
- FADH2 + 2 Fe2+ + 2 IscS with bound sulfur + IscU scaffold protein => FAD + 6 H+ + 2 IscS sulfur acceptor protein + IscU with bound [2Fe-2S] cluster in the cytosol. ISC [2Fe-2S] Synthesis, encoded by cyaY [b3807] and iscS [b2530] and iscU [b2529].
- 4 H+ + IscU with bound [2Fe-2S] cluster => [2Fe-2S] iron-sulfur cluster + IscU scaffold protein in the cytosol. ISC [2Fe-2S] Transfer, encoded by iscA [b2528] and iscU [b2529].
- ATP + FADH2 + 2 Fe2+ + H2O + SufBCD scaffold complex + 2 SufSE with bound sulfur => ADP + FAD + 7 H+ + Phosphate + SufBCD with bound [2Fe-2S] cluster + 2 SufSE sulfur acceptor complex in the cytosol. SUF [2Fe-2S] Synthesis, encoded by cyaY [b3807] and sufB [b1683] and sufC [b1682] and sufD [b1681] and sufE [b1679] and sufS [b1680].
- ATP + FADH2 + 2 Fe2+ + H2O + SufBCD with bound [2Fe-2S] cluster + 2 SufSE with bound sulfur => ADP + FAD + 7 H+ + Phosphate + SufBCD with two bound [2Fe-2S] clusters + 2 SufSE sulfur acceptor complex in the cytosol. SUF [2Fe-2S] Synthesis II, encoded by cyaY [b3807] and sufB [b1683] and sufC [b1682] and sufD [b1681] and sufE [b1679] and sufS [b1680].
- FADH2 + 2 H+ + SufBCD with two bound [2Fe-2S] clusters => FAD + SufBCD with bound [4Fe-4S] cluster in the cytosol. SUF [4Fe-4S] Reduction, encoded by sufB [b1683] and sufC [b1682] and sufD [b1681].
- 4 H+ + SufBCD with bound [4Fe-4S] cluster => [4Fe-4S] iron-sulfur cluster + SufBCD scaffold complex in the cytosol. SUF [4Fe-4S] Transfer, encoded by sufA [b1684] and sufB [b1683] and sufC [b1682] and sufD [b1681].
- [4Fe-4S] iron-sulfur cluster + 2 S-Adenosyl-L-methionine + H+ + NAD+ + Octanoate (protein bound) => [2Fe-2S] iron-sulfur cluster + 2 5'-Deoxyadenosine + 2 Fe2+ + Lipoate (protein bound) + 2 L-Methionine + NADH in the cytosol. Lipoate synthase, encoded by lipA [b0628].
- 5'-Deoxyadenosine + H2O => 5'-deoxyribose + Adenine in the cytosol. 5'-deoxyadenosine nuclosidase, encoded by mtn [b0159].
- Fe2+ + Sirohydrochlorin => 3 H+ + Siroheme in the cytosol. Sirohydrochlorin ferrochelatase (EC 4.99.1.4), encoded by cysG [b3368].
- [2Fe-1S] desulfurated iron-sulfur cluster + ATP + H2O + SufBCD scaffold complex + SufSE with bound sulfur => ADP + 5 H+ + Phosphate + SufBCD with bound [2Fe-2S] cluster + SufSE sulfur acceptor complex in the cytosol. SUF [2Fe-2S] regeneration, encoded by sufB [b1683] and sufC [b1682] and sufD [b1681] and sufE [b1679] and sufS [b1680].
- 4 H+ + SufBCD with bound [2Fe-2S] cluster => [2Fe-2S] iron-sulfur cluster + SufBCD scaffold complex in the cytosol. SUF [2Fe-2S] Transfer, encoded by sufA [b1684] and sufB [b1683] and sufC [b1682] and sufD [b1681].
- L-Cysteine + SufSE sulfur acceptor complex => L-Alanine + SufSE with bound sulfur in the cytosol. SUF Cysteine desulfuration, encoded by sufE [b1679] and sufS [b1680].
- IscS with bound sulfur + MoaD Protein with bound AMP + NADH => AMP + IscS sulfur acceptor protein + MoaD Protein with thiocarboxylate + NAD+ in the cytosol. MoaD sulfuration (nadh, assumed), encoded by iscS [b2530] and moaD [b0784].
- Cyclic pyranopterin monophosphate + Cu2+ + 2 MoaD Protein with thiocarboxylate => 5 H+ + 2 MoaD Protein with carboxylate + Molybdopterin in the cytosol. Molybdopterin synthase, encoded by moaD [b0784] and moaE [b0785].
- ATP + H+ + MoaD Protein with carboxylate => MoaD Protein with bound AMP + Diphosphate in the cytosol. Molybdopterin synthase sulfurylase, encoded by moeB [b0826].
- ATP + H+ + Molybdopterin => Adenylated molybdopterin + Diphosphate in the cytosol. Molybdopterin adenylyltransferase (EC 2.7.7.75), encoded by mog [b0009].
- Molybdenum cofactor + Adenylated molybdopterin => AMP + Bis-molybdenum cofactor + Cu2+ in the cytosol. Bis-molybdenum cofactor synthase, encoded by moeA [b0827].
- Bis-molybdenum cofactor + GTP + H+ => Bis-molybdopterin mono-guanine dinucleotide + Diphosphate in the cytosol. Bis-molybdopterin guanine dinucleotide synthase (single GDP), encoded by mobA [b3857] or (mobA [b3857] and mobB [b3856]).
- Bis-molybdopterin mono-guanine dinucleotide + GTP + H+ => Bis-molybdopterin guanine dinucleotide + Diphosphate in the cytosol. Bis-molybdopterin guanine dinucleotide synthase, encoded by mobA [b3857] or (mobA [b3857] and mobB [b3856]).
- Adenylated molybdopterin + Tungsten binding cofactor => AMP + Tungsten bispterin cofactor + Cu2+ in the cytosol. Tungsten bispterin cofactor synthase, encoded by moeA [b0827].
- Tungsten bispterin cofactor + GTP + H+ => Tungsten bispterin cofactor mono-guanine dinucleotide + Diphosphate in the cytosol. Tungsten bispterin guanine dinucleotide synthase (single GDP), encoded by mobA [b3857] or (mobA [b3857] and mobB [b3856]).
- Tungsten bispterin cofactor mono-guanine dinucleotide + GTP + H+ => Tungsten bispterin cofactor guanine dinucleotide + Diphosphate in the cytosol. Tungsten bispterin guanine dinucleotide synthase, encoded by mobA [b3857] or (mobA [b3857] and mobB [b3856]).
- 2 H+ + Molybdate + Adenylated molybdopterin => AMP + Cu2+ + H2O + Molybdenum cofactor in the cytosol. Molybdenum cofactor synthase, encoded by moeA [b0827].
- CTP + H+ + Molybdenum cofactor => Molybdopterin cytosine dinucleotide + Diphosphate in the cytosol. Molybdopterin cytidine dinucleotide synthase, encoded by mocA [b2877].
- GTP + H+ + Molybdenum cofactor => Molybdopterin guanine dinucleotide + Diphosphate in the cytosol. Molybdopterin guanine dinucleotide synthase, encoded by mobA [b3857] or (mobA [b3857] and mobB [b3856]).
- 2 H+ + Adenylated molybdopterin + Tungstate => AMP + Cu2+ + H2O + Tungsten binding cofactor in the cytosol. Tungsten pterin cofactor synthase, encoded by moeA [b0827].
- ATP + L-Cysteine + L-Glutamate => ADP + Gamma-L-Glutamyl-L-cysteine + H+ + Phosphate in the cytosol. Gamma-glutamylcysteine synthetase (EC 6.3.2.2), encoded by gshA [b2688].
- ATP + Gamma-L-Glutamyl-L-cysteine + Glycine => ADP + Reduced glutathione + H+ + Phosphate in the cytosol. Glutathione synthetase (EC 6.3.2.3), encoded by gshB [b2947].
- Formaldehyde + Reduced glutathione <=> Hydroxymethylglutathione in the cytosol. Formaldehyde glutathione ligase (spontaneous) (EC 4.4.1.22), spontaneous (no gene).
- Hydroxymethylglutathione + NAD+ <=> S-Formylglutathione + H+ + NADH in the cytosol. Formaldehyde dehydrogenase (EC 1.1.1, 1.1.1.284), encoded by frmA [b0356].
- S-Formylglutathione + H2O => Formate + Reduced glutathione + H+ in the cytosol. S-Formylglutathione hydralase (EC 3.1.2.12), encoded by yeiG [b2154] or frmB [b0355].
- Oxidized glutathione + H+ + NADPH <=> 2 Reduced glutathione + NADP+ in the cytosol. Glutathione oxidoreductase (EC 1.8.1.7), encoded by gor [b3500].
- ATP + L-Glutamate + TRNA (Glu) => AMP + L-Glutamyl-tRNA(Glu) + Diphosphate in the cytosol. Glutamyl-tRNA synthetase (EC 6.1.1, 6.1.1.17, 6.1.1.24), encoded by gltX [b2400].
- L-Glutamyl-tRNA(Glu) + H+ + NADPH => L-Glutamate 1-semialdehyde + NADP+ + TRNA (Glu) in the cytosol. Glutamyl-tRNA reductase (EC 1.2.1.70), encoded by hemA [b1210].
- L-Glutamate 1-semialdehyde <=> 5-Amino-4-oxopentanoate in the cytosol. Glutamate-1-semialdehyde aminotransferase (EC 5.4.3.8), encoded by hemL [b0154].
- 2 5-Amino-4-oxopentanoate => H+ + 2 H2O + Porphobilinogen in the cytosol. Porphobilinogen synthase (EC 4.2.1.24), encoded by hemB [b0369].
- H2O + 4 Porphobilinogen => Hydroxymethylbilane + 4 Ammonium in the cytosol. Hydroxymethylbilane synthase (EC 2.5.1.61, 4.3.1.8), encoded by hemC [b3805].
- Hydroxymethylbilane => H2O + Uroporphyrinogen III in the cytosol. Uroporphyrinogen-III synthase (EC 4.2.1.75), encoded by hemD [b3804].
- 2 S-Adenosyl-L-methionine + Uroporphyrinogen III => 2 S-Adenosyl-L-homocysteine + Dihydrosirohydrochlorin + H+ in the cytosol. Uroporphyrinogen methyltransferase (EC 2.1.1.107), encoded by hemX [b3803] or cysG [b3368].
- Dihydrosirohydrochlorin + NAD+ => H+ + NADH + Sirohydrochlorin in the cytosol. Sirohydrochlorin dehydrogenase (NAD) (EC 1.3.1.76), encoded by cysG [b3368].